# Carbon metabolism - Corynebacterium marquesiae YSMAA1_1_H4
KEGG pathway cmau01200
Organism: Corynebacterium marquesiae YSMAA1_1_H4 (Prokaryotes > Bacteria > Actinomycetota > Mycobacteriales)
Genes are placed on KEGG's reference pathway by orthology. The organism may not use every step.
Only part of this genome's gene assignments is listed here.
Class: Pathway map

Carbon metabolism is the most basic aspect of life. This map presents an overall view of central carbon metabolism, where the number of carbons is shown for each compound denoted by a circle, excluding a cofactor (CoA, CoM, THF, or THMPT) that is replaced by an asterisk. The map contains carbon utilization pathways of glycolysis (map00010), pentose phosphate pathway (map00030), and citrate cycle (map00020), and six known carbon fixation pathways (map00710 and map00720) as well as some pathways of methane metabolism (map00680). The six carbon fixation pathways are: (1) reductive pentose phosphate cycle (Calvin cycle) in plants and cyanobacteria that perform oxygenic photosynthesis, (2) reductive citrate cycle in photosynthetic green sulfur bacteria and some chemolithoautotrophs, (3) 3-hydroxypropionate bi-cycle in photosynthetic green nonsulfur bacteria, two variants of 4-hydroxybutyrate pathways in Crenarchaeota called (4) hydroxypropionate-hydroxybutyrate cycle and (5) dicarboxylate-hydroxybutyrate cycle, and (6) reductive acetyl-CoA pathway in methanogenic bacteria.

Glycine cleavage system (module M00621, partly present):
1. Glycine + Lipoylprotein => [Protein]-S8-aminomethyldihydrolipoyllysine + CO2. Reaction R03425.
2. [Protein]-S8-aminomethyldihydrolipoyllysine + Tetrahydrofolate <=> Dihydrolipoylprotein + 5,10-Methylenetetrahydrofolate + Ammonia (R04125, EC 2.1.2.10). Catalysed by glycine cleavage system T protein (aminomethyltransferase): gcvT (ACKFR3_09295).
3. Dihydrolipoylprotein => Lipoylprotein. Dihydrolipoylprotein + NAD+ <=> Lipoylprotein + NADH + H+ (R03815, EC 1.8.1.4). Catalysed by dihydrolipoyl dehydrogenase: lpdA (ACKFR3_04410).
4. From the substrate of step 2: Glycine + Tetrahydrofolate => Ammonia + 5,10-Methylenetetrahydrofolate. Glycine + Tetrahydrofolate + NAD+ <=> 5,10-Methylenetetrahydrofolate + Ammonia + CO2 + NADH + H+ (R01221, EC 1.4.1.27). Catalysed by dihydrolipoyl dehydrogenase: lpdA; glycine cleavage system T protein (aminomethyltransferase): gcvT.

Pentose phosphate pathway, oxidative phase, glucose-6P => ribulose-5P (module M00006, partly present):
1. beta-D-Glucose 6-phosphate => D-Glucono-1,5-lactone 6-phosphate. Reaction R02736 or R10907.
2. D-Glucono-1,5-lactone 6-phosphate => 6-Phospho-D-gluconate. Reaction R02035.
3. 6-Phospho-D-gluconate => D-Ribulose 5-phosphate. 6-Phospho-D-gluconate + NADP+ <=> D-Ribulose 5-phosphate + CO2 + NADPH + H+ (R01528, EC 1.1.1.44). Catalysed by 6-phosphogluconate dehydrogenase: gndA (ACKFR3_11635). Alternatively: 6-Phospho-D-gluconate + NAD+ <=> D-Ribulose 5-phosphate + CO2 + NADH + H+ (R10221, EC 1.1.1.343). Catalysed by 6-phosphogluconate dehydrogenase: gndA.

Further reactions:
D-Glyceraldehyde 3-phosphate <=> Glycerone phosphate (R01015, EC 5.3.1.1). Catalysed by triosephosphate isomerase (TIM): tpiA (ACKFR3_11200).
Phosphoenolpyruvate => Pyruvate. ATP + Pyruvate <=> ADP + Phosphoenolpyruvate (R00200, EC 2.7.1.40). Catalysed by pyruvate kinase: pyk (ACKFR3_09820).
Pyruvate => Acetyl-CoA. Pyruvate + CoA + NAD+ <=> Acetyl-CoA + CO2 + NADH + H+ (R00209, EC 1.2.1.104). Catalysed by dihydrolipoyl dehydrogenase: lpdA.
2-Oxoglutarate => Succinyl-CoA. 2-Oxoglutarate + CoA + NAD+ <=> Succinyl-CoA + CO2 + NADH + H+ (R08549, EC 1.2.1.105). Catalysed by dihydrolipoyl dehydrogenase: lpdA.
L-Serine => Ammonia + Pyruvate. L-Serine <=> Pyruvate + Ammonia (R00220, EC 4.3.1.19). Catalysed by threonine dehydratase: ilvA (ACKFR3_09695).

Other genes on the map:
prpB (ACKFR3_03065): methylisocitrate lyase [K03417; EC 4.1.3.30]
